# Nucleotide metabolism - Kosmotoga pacifica
KEGG pathway kpf01232
Organism: Kosmotoga pacifica (Prokaryotes > Bacteria > Thermotogota > Kosmotoga)
The steps and any description are KEGG's general ones. This genome's genes are matched to them by orthology.
Class: Pathway map

[Pyrimidine ribonucleotide biosynthesis, UMP => UDP/UTP,CDP/CTP (module M00052, complete in this genome)]
1. UMP <=> UDP. ATP + UMP <=> ADP + UDP (R00158, EC 2.7.4.22). Catalysed by uridylate kinase: pyrH (IX53_02220).
2. UDP <=> UTP. ATP + UDP <=> ADP + UTP (R00156, EC 2.7.4.6). Catalysed by nucleoside-diphosphate kinase: IX53_05180.
3. UTP => CTP. ATP + UTP + Ammonia <=> ADP + Orthophosphate + CTP (R00571, EC 6.3.4.2). Catalysed by CTP synthase: pyrG (IX53_09775). Alternatively: ATP + UTP + L-Glutamine + H2O <=> ADP + Orthophosphate + CTP + L-Glutamate (R00573, EC 6.3.4.2). Catalysed by CTP synthase: pyrG.
4. CTP <=> CDP. ATP + CDP <=> ADP + CTP (R00570, EC 2.7.4.6). Catalysed by nucleoside-diphosphate kinase: IX53_05180.

[Adenine ribonucleotide biosynthesis, IMP => ADP,ATP (module M00049, complete in this genome)]
1. IMP => N6-(1,2-Dicarboxyethyl)-AMP. GTP + IMP + L-Aspartate <=> GDP + Orthophosphate + N6-(1,2-Dicarboxyethyl)-AMP (R01135, EC 6.3.4.4). Catalysed by adenylosuccinate synthase: IX53_08225.
2. N6-(1,2-Dicarboxyethyl)-AMP => AMP. N6-(1,2-Dicarboxyethyl)-AMP <=> Fumarate + AMP (R01083, EC 4.3.2.2). Catalysed by adenylosuccinate lyase: IX53_08220.
3. AMP <=> ADP. ATP + AMP <=> 2 ADP (R00127, EC 2.7.4.3). Catalysed by adenylate kinase: IX53_08845.
4. ADP <=> ATP. ATP + NDP <=> ADP + Nucleoside triphosphate (R00331, EC 2.7.4.6). Catalysed by nucleoside-diphosphate kinase: IX53_05180.

[Guanine ribonucleotide biosynthesis, IMP => GDP,GTP (module M00050, partly present)]
1. IMP => Xanthosine 5'-phosphate. Reaction R01130. No gene is listed for this step.
2. Xanthosine 5'-phosphate => GMP. ATP + Xanthosine 5'-phosphate + Ammonia <=> AMP + Diphosphate + GMP (R01230, EC 6.3.5.2). Catalysed by GMP synthase (glutamine-hydrolysing): guaA (IX53_03620). Alternatively: ATP + Xanthosine 5'-phosphate + L-Glutamine + H2O <=> AMP + Diphosphate + GMP + L-Glutamate (R01231, EC 6.3.5.2). Catalysed by GMP synthase (glutamine-hydrolysing): guaA.
3. GMP <=> GDP. ATP + GMP <=> ADP + GDP (R00332, EC 2.7.4.8). Catalysed by guanylate kinase: IX53_09015.
4. GDP <=> GTP. ATP + GDP <=> ADP + GTP (R00330, EC 2.7.4.6). Catalysed by nucleoside-diphosphate kinase: IX53_05180.

[Deoxyribonucleotide biosynthesis, ADP/GDP/CDP/UDP => dATP/dGTP/dCTP/dUTP (module M00053, partly present)]
1. ADP => dADP. Reaction R02017. No gene is listed for this step.
2. dADP <=> dATP. ATP + dADP <=> ADP + dATP (R01137, EC 2.7.4.6). Catalysed by nucleoside-diphosphate kinase: IX53_05180.
3. New starting compound: GDP => dGDP. Reaction R02019. No gene is listed for this step.
4. dGDP <=> dGTP. ATP + dGDP <=> ADP + dGTP (R01857, EC 2.7.4.6). Catalysed by nucleoside-diphosphate kinase: IX53_05180.
5. New starting compound: CDP => dCDP. Reaction R02024. No gene is listed for this step.
6. dCDP <=> dCTP. ATP + dCDP <=> ADP + dCTP (R02326, EC 2.7.4.6). Catalysed by nucleoside-diphosphate kinase: IX53_05180.
7. New starting compound: UDP <=> dUDP. Reaction R02018. No gene is listed for this step.
8. dUDP <=> dUTP. ATP + dUDP <=> ADP + dUTP (R02331, EC 2.7.4.6). Catalysed by nucleoside-diphosphate kinase: IX53_05180.

[Pyrimidine deoxyribonucleotide biosynthesis, UDP => dTTP (module M00938, partly present)]
1. UDP <=> dUDP. Reaction R02018. No gene is listed for this step.
2. dUDP <=> dUTP. Reaction R02331 (IX53_05180), as in step 8 of module M00053.
3. dUTP => dUMP. Reaction R02100. No gene is listed for this step.
4. dUMP => dTMP. 5,10-Methylenetetrahydrofolate + dUMP + NADPH + H+ <=> Tetrahydrofolate + dTMP + NADP+ (R06613, EC 2.1.1.148). Catalysed by thymidylate synthase (FAD): IX53_00140.
5. dTMP => dTDP. ATP + dTMP <=> ADP + dTDP (R02094, EC 2.7.4.9). Catalysed by dTMP kinase: IX53_02455.
6. dTDP <=> dTTP. ATP + dTDP <=> ADP + dTTP (R02093, EC 2.7.4.6). Catalysed by nucleoside-diphosphate kinase: IX53_05180.

[Guanine ribonucleotide degradation, GMP => Urate (module M00959, partly present)]
1. GMP => Guanosine. GMP + H2O <=> Guanosine + Orthophosphate (R01227, EC 3.1.3.5). Catalysed by 5'/3'-nucleotidase: IX53_04995; 5'-nucleotidase / UDP-sugar diphosphatase: IX53_05150.
2. Guanosine <=> Guanine. Guanosine + Orthophosphate <=> Guanine + alpha-D-Ribose 1-phosphate (R02147, EC 2.4.2.1). Catalysed by purine-nucleoside phosphorylase: IX53_02190, IX53_03945.
3. Guanine => Xanthine. Reaction R01676. No gene is listed for this step.
4. Xanthine => Urate. Reaction R02103 or R02107. No gene is listed for this step.

[Further reactions]
* IMP => Inosine. IMP + H2O <=> Inosine + Orthophosphate (R01126, EC 3.1.3.5). Catalysed by 5'/3'-nucleotidase: IX53_04995; 5'-nucleotidase / UDP-sugar diphosphatase: IX53_05150.
* AMP => Adenosine. AMP + H2O <=> Adenosine + Orthophosphate (R00183, EC 3.1.3.5). Catalysed by 5'/3'-nucleotidase: IX53_04995; 5'-nucleotidase / UDP-sugar diphosphatase: IX53_05150.
* Inosine <=> Hypoxanthine. Inosine + Orthophosphate <=> Hypoxanthine + alpha-D-Ribose 1-phosphate (R01863, EC 2.4.2.1). Catalysed by purine-nucleoside phosphorylase: IX53_02190, IX53_03945.
* Adenine <=> AMP. AMP + Diphosphate <=> Adenine + 5-Phospho-alpha-D-ribose 1-diphosphate (R00190, EC 2.4.2.7). Catalysed by adenine phosphoribosyltransferase: IX53_02680.
* Adenine => Hypoxanthine. Adenine + H2O <=> Hypoxanthine + Ammonia (R01244, EC 3.5.4.2). Catalysed by adenine deaminase: IX53_01425.
* Hypoxanthine => IMP. IMP + Diphosphate <=> Hypoxanthine + 5-Phospho-alpha-D-ribose 1-diphosphate (R01132, EC 2.4.2.8). Catalysed by hypoxanthine phosphoribosyltransferase: IX53_00020.
* dGTP => Deoxyguanosine. dGTP + H2O <=> Deoxyguanosine + Triphosphate (R01856, EC 3.1.5.1). Catalysed by dGTPase: IX53_01035.
* dGMP => Deoxyguanosine. dGMP + H2O <=> Deoxyguanosine + Orthophosphate (R01968, EC 3.1.3.5). Catalysed by 5'/3'-nucleotidase: IX53_04995; 5'-nucleotidase / UDP-sugar diphosphatase: IX53_05150.
* Deoxyguanosine <=> Guanine. Deoxyguanosine + Orthophosphate <=> Guanine + 2-Deoxy-D-ribose 1-phosphate (R01969, EC 2.4.2.1). Catalysed by purine-nucleoside phosphorylase: IX53_02190, IX53_03945.
* Guanine => GMP. GMP + Diphosphate <=> Guanine + 5-Phospho-alpha-D-ribose 1-diphosphate (R01229, EC 2.4.2.22, 2.4.2.8). Catalysed by hypoxanthine phosphoribosyltransferase: IX53_00020; xanthine phosphoribosyltransferase: IX53_04420.
* dGMP <=> dGDP. ATP + dGMP <=> ADP + dGDP (R02090, EC 2.7.4.8). Catalysed by guanylate kinase: IX53_09015.
* Uracil => UMP. UMP + Diphosphate <=> Uracil + 5-Phospho-alpha-D-ribose 1-diphosphate (R00966, EC 2.4.2.9). Catalysed by uracil phosphoribosyltransferase: IX53_04040.
* UMP => Uridine. UMP + H2O <=> Uridine + Orthophosphate (R00963, EC 3.1.3.5). Catalysed by 5'/3'-nucleotidase: IX53_04995; 5'-nucleotidase / UDP-sugar diphosphatase: IX53_05150.
* Uridine => UMP. ATP + Uridine <=> ADP + UMP (R00964, EC 2.7.1.48). Catalysed by uridine kinase: IX53_03040, IX53_07105.
* Uridine => UMP. GTP + Uridine <=> GDP + UMP (R00968, EC 2.7.1.48). Catalysed by uridine kinase: IX53_03040, IX53_07105.
* Uridine <=> Uracil. Uridine + Orthophosphate <=> Uracil + alpha-D-Ribose 1-phosphate (R01876, EC 2.4.2.2). Catalysed by pyrimidine-nucleoside phosphorylase: deoA (IX53_02955).
* CMP => Cytidine. CMP + H2O <=> Cytidine + Orthophosphate (R00511, EC 3.1.3.5). Catalysed by 5'/3'-nucleotidase: IX53_04995; 5'-nucleotidase / UDP-sugar diphosphatase: IX53_05150.
* Cytidine => CMP. ATP + Cytidine <=> ADP + CMP (R00513, EC 2.7.1.48). Catalysed by uridine kinase: IX53_03040, IX53_07105.
* CMP <=> CDP. ATP + CMP <=> ADP + CDP (R00512, EC 2.7.4.25). Catalysed by CMP/dCMP kinase: IX53_01895.
* Cytidine => CMP. GTP + Cytidine <=> GDP + CMP (R00517, EC 2.7.1.48). Catalysed by uridine kinase: IX53_03040, IX53_07105.
* Cytidine => Uridine. Cytidine + H2O <=> Uridine + Ammonia (R01878, EC 3.5.4.5). Catalysed by cytidine deaminase: IX53_04645.
* Cytidine <=> Cytosine. Cytidine + Orthophosphate <=> Cytosine + alpha-D-Ribose 1-phosphate (R02296, EC 2.4.2.2). Catalysed by pyrimidine-nucleoside phosphorylase: deoA.
* dCMP => dUMP. dCMP + H2O <=> dUMP + Ammonia (R01663, EC 3.5.4.12). Catalysed by dCMP deaminase: IX53_09900.
* dUMP => dUDP. ATP + dUMP <=> ADP + dUDP (R02098, EC 2.7.4.9). Catalysed by dTMP kinase: IX53_02455.
* dUMP => Deoxyuridine. dUMP + H2O <=> Deoxyuridine + Orthophosphate (R02102, EC 3.1.3.5). Catalysed by 5'/3'-nucleotidase: IX53_04995; 5'-nucleotidase / UDP-sugar diphosphatase: IX53_05150.
* Deoxyuridine => dUMP. ATP + Deoxyuridine <=> ADP + dUMP (R02099, EC 2.7.1.21). Catalysed by thymidine kinase: IX53_04030.
* dCMP => Deoxycytidine. dCMP + H2O <=> Deoxycytidine + Orthophosphate (R01664, EC 3.1.3.5). Catalysed by 5'/3'-nucleotidase: IX53_04995; 5'-nucleotidase / UDP-sugar diphosphatase: IX53_05150.
* Deoxycytidine => dCMP. ATP + Deoxycytidine <=> ADP + dCMP (R01666, EC 2.7.1.74). Catalysed by deoxyadenosine/deoxycytidine kinase: IX53_02815, IX53_10000.
* dCMP <=> dCDP. ATP + dCMP <=> ADP + dCDP (R01665, EC 2.7.4.25). Catalysed by CMP/dCMP kinase: IX53_01895.
* Deoxycytidine => Deoxyuridine. Deoxycytidine + H2O <=> Deoxyuridine + Ammonia (R02485, EC 3.5.4.5). Catalysed by cytidine deaminase: IX53_04645.
* dTMP => Thymidine. dTMP + H2O <=> Thymidine + Orthophosphate (R01569, EC 3.1.3.5). Catalysed by 5'/3'-nucleotidase: IX53_04995; 5'-nucleotidase / UDP-sugar diphosphatase: IX53_05150.
* Thymidine => dTMP. ATP + Thymidine <=> ADP + dTMP (R01567, EC 2.7.1.21). Catalysed by thymidine kinase: IX53_04030.
* Thymidine <=> Thymine. Thymidine + Orthophosphate <=> Thymine + 2-Deoxy-D-ribose 1-phosphate (R01570, EC 2.4.2.2). Catalysed by pyrimidine-nucleoside phosphorylase: deoA.
* dTTP => dTMP. dTTP + H2O <=> dTMP + Diphosphate (R11323, EC 3.6.1.9, 3.6.1.-). Catalysed by nucleoside triphosphate diphosphatase: IX53_09085; nucleoside triphosphate pyrophosphatase: IX53_00430.
* Adenosine <=> Adenine. Adenosine + Orthophosphate <=> Adenine + alpha-D-Ribose 1-phosphate (R01561, EC 2.4.2.1). Catalysed by purine-nucleoside phosphorylase: IX53_02190, IX53_03945.
* Xanthine => Xanthosine 5'-phosphate. Xanthosine 5'-phosphate + Diphosphate <=> Xanthine + 5-Phospho-alpha-D-ribose 1-diphosphate (R02142, EC 2.4.2.22, 2.4.2.8). Catalysed by hypoxanthine phosphoribosyltransferase: IX53_00020; xanthine phosphoribosyltransferase: IX53_04420.
* Xanthosine 5'-phosphate => Xanthosine. Xanthosine 5'-phosphate + H2O <=> Xanthosine + Orthophosphate (R02719, EC 3.1.3.5). Catalysed by 5'/3'-nucleotidase: IX53_04995; 5'-nucleotidase / UDP-sugar diphosphatase: IX53_05150.
* Xanthosine <=> Xanthine. Xanthosine + Orthophosphate <=> Xanthine + alpha-D-Ribose 1-phosphate (R02297, EC 2.4.2.1). Catalysed by purine-nucleoside phosphorylase: IX53_02190, IX53_03945.
* ATP => AMP. ATP + H2O <=> AMP + Diphosphate (R00087, EC 3.6.1.9). Catalysed by nucleoside triphosphate diphosphatase: IX53_09085.
* ATP => dATP. ATP + Formate <=> dATP + CO2 + H2O (R11634, EC 1.1.98.6). Catalysed by ribonucleoside-triphosphate reductase (formate): IX53_05310.
* GTP => GMP. GTP + H2O <=> GMP + Diphosphate (R00426, EC 3.6.1.9). Catalysed by nucleoside triphosphate diphosphatase: IX53_09085.
* GTP => dGTP. GTP + Formate <=> dGTP + CO2 + H2O (R11633, EC 1.1.98.6). Catalysed by ribonucleoside-triphosphate reductase (formate): IX53_05310.
* UTP => UMP. UTP + H2O <=> UMP + Diphosphate (R00662, EC 3.6.1.9, 3.6.1.-). Catalysed by nucleoside triphosphate diphosphatase: IX53_09085; nucleoside triphosphate pyrophosphatase: IX53_00430.
* UTP => dUTP. UTP + Formate <=> dUTP + CO2 + H2O (R11635, EC 1.1.98.6). Catalysed by ribonucleoside-triphosphate reductase (formate): IX53_05310.
* CTP => CMP. CTP + H2O <=> CMP + Diphosphate (R00515, EC 3.6.1.9, 3.6.1.-). Catalysed by nucleoside triphosphate diphosphatase: IX53_09085; nucleoside triphosphate pyrophosphatase: IX53_00430.
* CTP => dCTP. CTP + Formate <=> dCTP + CO2 + H2O (R11636, EC 1.1.98.6). Catalysed by ribonucleoside-triphosphate reductase (formate): IX53_05310.
* XTP => Xanthosine 5'-phosphate. XTP + H2O <=> Xanthosine 5'-phosphate + Diphosphate (R02720, EC 3.6.1.66). Catalysed by XTP/dITP diphosphohydrolase: IX53_08545.
* dIDP <=> dITP. ATP + dIDP <=> ADP + dITP (R03530, EC 2.7.4.6). Catalysed by nucleoside-diphosphate kinase: IX53_05180.
* dITP => 2'-Deoxyinosine 5'-phosphate. dITP + H2O <=> 2'-Deoxyinosine 5'-phosphate + Diphosphate (R03531, EC 3.6.1.66). Catalysed by XTP/dITP diphosphohydrolase: IX53_08545.
* 2'-Deoxyinosine 5'-phosphate => Deoxyinosine. 2'-Deoxyinosine 5'-phosphate + H2O <=> Deoxyinosine + Orthophosphate (R12958, EC 3.1.3.5). Catalysed by 5'/3'-nucleotidase: IX53_04995; 5'-nucleotidase / UDP-sugar diphosphatase: IX53_05150.
* Deoxyinosine <=> Hypoxanthine. Deoxyinosine + Orthophosphate <=> Hypoxanthine + 2-Deoxy-D-ribose 1-phosphate (R02748, EC 2.4.2.1). Catalysed by purine-nucleoside phosphorylase: IX53_02190, IX53_03945.
* IDP <=> ITP. ATP + IDP <=> ADP + ITP (R00722, EC 2.7.4.6). Catalysed by nucleoside-diphosphate kinase: IX53_05180.
* dAMP <=> dADP. ATP + dAMP <=> ADP + dADP (R01547, EC 2.7.4.3). Catalysed by adenylate kinase: IX53_08845.
* dAMP => Deoxyadenosine. dAMP + H2O <=> Deoxyadenosine + Orthophosphate (R02088, EC 3.1.3.5). Catalysed by 5'/3'-nucleotidase: IX53_04995; 5'-nucleotidase / UDP-sugar diphosphatase: IX53_05150.
* Deoxyadenosine => dAMP. ATP + Deoxyadenosine <=> ADP + dAMP (R02089, EC 2.7.1.76). Catalysed by deoxyadenosine/deoxycytidine kinase: IX53_02815, IX53_10000.
* Deoxyadenosine <=> Adenine. Deoxyadenosine + Orthophosphate <=> Adenine + 2-Deoxy-D-ribose 1-phosphate (R02557, EC 2.4.2.1). Catalysed by purine-nucleoside phosphorylase: IX53_02190, IX53_03945.

[Modules complete in this genome]
* Adenine ribonucleotide biosynthesis, IMP => ADP,ATP (M00049)
* Pyrimidine ribonucleotide biosynthesis, UMP => UDP/UTP,CDP/CTP (M00052)
